EMBL GEMs Mycobacterium icosiumassiliensis 8WA6: Nucleotide Salvage Pathway
Organism: Mycobacterium icosiumassiliensis 8WA6
78 reactions and 52 genes.
The model file names no subsystems; reactions are grouped by the subsystem or pathway that their identifiers have in BiGG, VMH, KEGG or MetaCyc, so a group may be only a fragment of its pathway.

reaction | equation | compartment | EC | gene rule | PMID
ADA: Adenosine deaminase | Adenosine + H+ + H2O -> Inosine + Ammonium | cytosol | 3.5.4.4 | WP_067970461.1 | -
INSH: Inosine hydrolase | H2O + Inosine -> Hypoxanthine + D-Ribose | cytosol | 3.2.2.8 | WP_067970207.1 | -
HXPRT: Hypoxanthine phosphoribosyltransferase (Hypoxanthine) | Hypoxanthine + 5-Phospho-alpha-D-ribose 1-diphosphate -> IMP + Diphosphate | cytosol | 2.4.2.8 | WP_067976499.1 | -
PUNP5: Purine-nucleoside phosphorylase (Inosine) | Inosine + Phosphate <-> Hypoxanthine + Alpha-D-Ribose 1-phosphate | cytosol | 2.4.2.15 | WP_096867485.1 | -
PUNP6: Purine-nucleoside phosphorylase (Deoxyinosine) | Deoxyinosine + Phosphate <-> 2-Deoxy-D-ribose 1-phosphate + Hypoxanthine | cytosol | 2.4.2.4 | WP_096867485.1 | -
PUNP2: Purine-nucleoside phosphorylase (Deoxyadenosine) | Deoxyadenosine + Phosphate <-> 2-Deoxy-D-ribose 1-phosphate + Adenine | cytosol | 2.4.2.1 | WP_096867485.1 | -
PUNP4: Purine-nucleoside phosphorylase (Deoxyguanosine) | Deoxyguanosine + Phosphate <-> 2-Deoxy-D-ribose 1-phosphate + Guanine | cytosol | 2.4.2.4 | WP_096867485.1 | -
TMDPP: Thymidine phosphorylase | Phosphate + Thymidine <-> 2-Deoxy-D-ribose 1-phosphate + Thymine | cytosol | 2.4.2.4 | WP_078058523.1 | -
GUAD: Guanine deaminase | Guanine + H+ + H2O -> Ammonium + Xanthine | cytosol | 3.5.4.3 | WP_067975286.1 | -
PUNP7: Purine-nucleoside phosphorylase (Xanthosine) | Phosphate + Xanthosine <-> Alpha-D-Ribose 1-phosphate + Xanthine | cytosol | 2.4.2.1 | WP_096867485.1 | -
PUNP1: Purine-nucleoside phosphorylase (Adenosine) | Adenosine + Phosphate <-> Adenine + Alpha-D-Ribose 1-phosphate | cytosol | 2.4.2.1 | WP_096867485.1 | -
ADD: Adenine deaminase | Adenine + H+ + H2O -> Hypoxanthine + Ammonium | cytosol | 3.5.4.2 | WP_067967862.1 | -
PUNP3: Purine-nucleoside phosphorylase (Guanosine) | Guanosine + Phosphate <-> Guanine + Alpha-D-Ribose 1-phosphate | cytosol | 2.4.2.15 | WP_096867485.1 | -
XAND: Xanthine dehydrogenase | H2O + NAD+ + Xanthine -> H+ + NADH + Urate | cytosol | 1.17.1.4 | WP_067968502.1 | -
ADK1: Adenylate kinase | AMP + ATP <-> 2 ADP | cytosol | 2.7.4.3 | WP_067969822.1 | -
ADK3: Adentylate kinase (GTP) | AMP + GTP <-> ADP + GDP | cytosol | 2.7.4.4 | WP_067969822.1 | -
ADNCYC: Adenylate cyclase | ATP -> CAMP + Diphosphate | cytosol | 4.6.1.1 | WP_067966664.1 or WP_067973467.1 or WP_067975115.1 or WP_067975261.1 or WP_078058589.1 or WP_078058695.1 or WP_078058737.1 | -
PDE1: 3',5'-cyclic-nucleotide phosphodiesterase | CAMP + H2O -> AMP + H+ | cytosol | 3.1.4.53 | - | -
ADNK1: Adenosine kinase | Adenosine + ATP -> ADP + AMP + H+ | cytosol | 2.7.1.74 | WP_067974025.1 | -
ADPRDP: ADPribose diphosphatase | ADPribose + H2O -> AMP + 2 H+ + Alpha-D-Ribose 5-phosphate | cytosol | 3.6.1.13 | WP_067969096.1 or WP_067973381.1 or WP_067975535.1 or WP_078058865.1 | -
AP4AS: Ap4A synthetase | 2 ATP + H+ -> P1,P4-Bis(5'-adenosyl) tetraphosphate + Diphosphate | cytosol | 2.7.7 | WP_067973605.1 or WP_067976464.1 | -
AP4AH: Ap4A hydrolase | P1,P4-Bis(5'-adenosyl) tetraphosphate + H2O -> 2 ADP + 2 H+ | cytosol | 3.6.1.41 | WP_067972651.1 | -
ATPHs: ATP amine hydrolysis (spontaneous) | ATP + H+ + H2O -> ITP + Ammonium | cytosol | 3.5.4.18 | none (spontaneous) | -
ADK4: Adentylate kinase (ITP) | AMP + ITP <-> ADP + IDP | cytosol | - | WP_067969822.1 | -
NTP10: Nucleoside-triphosphatase (ITP) | H2O + ITP -> H+ + IDP + Phosphate | cytosol | 3.6.1.5 | WP_067970718.1 | -
NTPP9: Nucleoside triphosphate pyrophosphorylase (itp) | H2O + ITP -> H+ + IMP + Diphosphate | cytosol | 3.6.1.8 | WP_067975010.1 | -
CYTD: Cytidine deaminase | Cytidine + H+ + H2O -> Ammonium + Uridine | cytosol | 3.5.4.5 | WP_067970459.1 | -
DGUNC: Diguanylate cyclase | 2 GTP -> 2 Diphosphate + Cyclic diguanosine monophosphate | cytosol | - | WP_024442851.1 or WP_067966731.1 or WP_067972367.1 or WP_067973476.1 | -
GTPH1: GTP diphosphohydrolase | GTP + 2 H2O -> GMP + 2 H+ + 2 Phosphate | cytosol | 3.6.1.5 | WP_067972749.1 | -
GK1: Guanylate kinase (GMP:ATP) | ATP + GMP <-> ADP + GDP | cytosol | 2.7.4.8 | WP_067972940.1 | -
GTPHs: GTP amine hydrolysis (spontaneous) | GTP + H+ + H2O -> Ammonium + XTP | cytosol | - | none (spontaneous) | -
NTPP11: Nucleoside triphosphate pyrophosphorylase (xtp) | H2O + XTP -> H+ + Diphosphate + Xanthosine 5'-phosphate | cytosol | 3.6.1.66 | WP_067975010.1 | -
GUACYC: Guanylate cyclase | GTP -> 3',5'-Cyclic GMP + Diphosphate | cytosol | 4.6.1.2 | WP_067966664.1 or WP_078058737.1 | -
PDE4: 3',5'-cyclic-nucleotide phosphodiesterase | 3',5'-Cyclic GMP + H2O -> GMP + H+ | cytosol | 3.1.4.35 | - | -
LDGUNPD: Linear diguanylate phosphodiesterase | H2O + 5-Phosphoguanylyl(3->5)guanosine -> 2 GMP + H+ | cytosol | - | - | -
NDPK1: Nucleoside-diphosphate kinase (ATP:GDP) | ATP + GDP <-> ADP + GTP | cytosol | 2.7.4.6 | WP_067975041.1 | -
NDPK2: Nucleoside-diphosphate kinase (ATP:UDP) | ATP + UDP <-> ADP + UTP | cytosol | 2.7.4.6 | WP_067975041.1 | -
NTPP8: Nucleoside triphosphate pyrophosphorylase (utp) | H2O + UTP -> H+ + Diphosphate + UMP | cytosol | 3.6.1.8 | WP_067977078.1 | -
UMPK: UMP kinase | ATP + UMP <-> ADP + UDP | cytosol | 2.7.4.4 | WP_067971891.1 | -
RNTR4: Ribonucleoside triphosphate reductase  UTP | Reduced thioredoxin + UTP -> DUTP + H2O + Oxidized thioredoxin | cytosol | 1.17.4.2 | WP_067973130.1 | -
DUTPDP: DUTP diphosphatase | DUTP + H2O -> DUMP + H+ + Diphosphate | cytosol | 3.6.1.23 | WP_067972526.1 | -
TMDS: Thymidylate synthase | DUMP + 5,10-Methylenetetrahydrofolate -> 7,8-Dihydrofolate + DTMP | cytosol | 2.1.1.45 | WP_067967781.1 or WP_067972173.1 or WP_067972189.1 | -
DTMPK: DTMP kinase | ATP + DTMP <-> ADP + DTDP | cytosol | 2.7.4.9 | WP_067970684.1 | -
NDPK4: Nucleoside-diphosphate kinase (ATP:dTDP) | ATP + DTDP <-> ADP + DTTP | cytosol | 2.7.4.6 | WP_067975041.1 | -
NTPP7: Nucleoside triphosphate pyrophosphorylase (dttp) | DTTP + H2O -> DTMP + H+ + Diphosphate | cytosol | 3.6.1.19 | WP_067977078.1 | -
NDPK6: Nucleoside-diphosphate kinase (ATP:dUDP) | ATP + DUDP <-> ADP + DUTP | cytosol | 2.7.4.6 | WP_067975041.1 | -
NNATr: Nicotinate-nucleotide adenylyltransferase | ATP + H+ + Nicotinate D-ribonucleotide <-> Deamino-NAD+ + Diphosphate | cytosol | 2.7.7.18 | WP_096867714.1 | -
NTP3: Nucleoside-triphosphatase (GTP) | GTP + H2O -> GDP + H+ + Phosphate | cytosol | 3.6.5.6 | WP_067970718.1 | -
NTPP2: Nucleoside triphosphate pyrophosphorylase (gtp) | GTP + H2O -> GMP + H+ + Diphosphate | cytosol | 3.6.1.8 | WP_067975535.1 or WP_067977078.1 | -
NTPP6: Nucleoside triphosphate pyrophosphorylase (atp) | ATP + H2O -> AMP + H+ + Diphosphate | cytosol | 3.6.1.8 | WP_067977078.1 | -
NTPTP2: Nucleoside triphosphate tripolyhydrolase | GTP + H2O -> Guanosine + Inorganic triphosphate | cytosol | - | WP_078058591.1 | -
RNDR1: Ribonucleoside-diphosphate reductase (ADP) | ADP + Reduced thioredoxin -> DADP + H2O + Oxidized thioredoxin | cytosol | 1.17.4.1 | WP_046283917.1 or WP_067973130.1 | -
DADK: Deoxyadenylate kinase | ATP + DAMP <-> ADP + DADP | cytosol | 2.7.4.3 | WP_067976843.1 | -
NDPK8: Nucleoside-diphosphate kinase (ATP:dADP) | ATP + DADP <-> ADP + DATP | cytosol | 2.7.4.6 | WP_067975041.1 | -
DATPHs: DATP amine hydrolysis (spontaneous) | DATP + H+ + H2O -> DITP + Ammonium | cytosol | - | none (spontaneous) | -
NTPP10: Nucleoside triphosphate pyrophosphorylase (ditp) | DITP + H2O -> DIMP + H+ + Diphosphate | cytosol | 3.6.1.66 | WP_067975010.1 | -
NTD12: 5'-nucleotidase (dIMP) | DIMP + H2O -> Deoxyinosine + Phosphate | cytosol | - | - | -
NTPP5: Nucleoside triphosphate pyrophosphorylase (datp) | DATP + H2O -> DAMP + H+ + Diphosphate | cytosol | 3.6.1.19 | WP_067977078.1 | -
NTD6: 5'-nucleotidase (dAMP) | DAMP + H2O -> Deoxyadenosine + Phosphate | cytosol | 3.1.3.89 | - | -
RNDR2: Ribonucleoside-diphosphate reductase (GDP) | GDP + Reduced thioredoxin -> DGDP + H2O + Oxidized thioredoxin | cytosol | 1.17.4.1 | WP_046283917.1 or WP_067973130.1 or (WP_078058560.1 and WP_096867504.1) | -
DGK1: Deoxyguanylate kinase (dGMP:ATP) | ATP + DGMP <-> ADP + DGDP | cytosol | 2.7.4.8 | WP_067972940.1 | -
NDPK5: Nucleoside-diphosphate kinase (ATP:dGDP) | ATP + DGDP <-> ADP + DGTP | cytosol | 2.7.4.6 | WP_067975041.1 | -
NTPP1: Nucleoside triphosphate pyrophosphorylase (dgtp) | DGTP + H2O -> DGMP + H+ + Diphosphate | cytosol | 3.6.1.19 | WP_067975535.1 or WP_067977078.1 | -
NTPTP1: Nucleoside triphosphate tripolyhydrolase | DGTP + H2O -> Deoxyguanosine + Inorganic triphosphate | cytosol | 3.1.5.1 | WP_078058591.1 | -
RNDR4: Ribonucleoside-diphosphate reductase (UDP) | Reduced thioredoxin + UDP -> DUDP + H2O + Oxidized thioredoxin | cytosol | 1.17.4.1 | WP_046283917.1 or WP_067973130.1 | -
RNTR1: Ribonucleoside triphosphate reductase  ATP | ATP + Reduced thioredoxin -> DATP + H2O + Oxidized thioredoxin | cytosol | 1.17.4.2 | WP_067973130.1 | -
RNTR2: Ribonucleoside triphosphate reductase  GTP | GTP + Reduced thioredoxin -> DGTP + H2O + Oxidized thioredoxin | cytosol | 1.17.4.2 | WP_067973130.1 | -
TMDK1: Thymidine kinase (ATP:thymidine) | ATP + Thymidine -> ADP + DTMP + H+ | cytosol | 2.7.1.21 | - | -
UPPRT: Uracil phosphoribosyltransferase | 5-Phospho-alpha-D-ribose 1-diphosphate + Uracil -> Diphosphate + UMP | cytosol | 2.4.2.9 | WP_067970469.1 or WP_067972925.1 | -
XTSNH: Xanthosine hydrolase | H2O + Xanthosine -> D-Ribose + Xanthine | cytosol | 3.2.2.1 | - | -
DCTPD: DCTP deaminase | DCTP + H+ + H2O -> DUTP + Ammonium | cytosol | 3.5.4.13 | WP_046286451.1 | -
NDPK3: Nucleoside-diphosphate kinase (ATP:CDP) | ATP + CDP <-> ADP + CTP | cytosol | 2.7.4.6 | WP_067975041.1 | -
NTP5: Nucleoside-triphosphatase (CTP) | CTP + H2O -> CDP + H+ + Phosphate | cytosol | 3.6.1.5 | WP_067970718.1 | -
RNDR3: Ribonucleoside-diphosphate reductase (CDP) | CDP + Reduced thioredoxin -> DCDP + H2O + Oxidized thioredoxin | cytosol | 1.17.4.1 | WP_046283917.1 or WP_067973130.1 or (WP_078058560.1 and WP_096867504.1) | -
NDPK7: Nucleoside-diphosphate kinase (ATP:dCDP) | ATP + DCDP <-> ADP + DCTP | cytosol | 2.7.4.6 | WP_067975041.1 | -
NTPP3: Nucleoside triphosphate pyrophosphorylase (dctp) | DCTP + H2O -> DCMP + H+ + Diphosphate | cytosol | 3.6.1.65 | WP_067971367.1 or WP_067975535.1 or WP_067977078.1 | -
NTPP4: Nucleoside triphosphate pyrophosphorylase (ctp) | CTP + H2O -> CMP + H+ + Diphosphate | cytosol | 3.6.1.8 | WP_067971367.1 or WP_067975535.1 or WP_067977078.1 | -
RNTR3: Ribonucleoside triphosphate reductase  CTP | CTP + Reduced thioredoxin -> DCTP + H2O + Oxidized thioredoxin | cytosol | 1.17.4.2 | WP_067973130.1 | -